Pathway: Metabolic pathways - Hymenobacter sp. APR13 (part 4 of 7)
KEGG pathway hym01100
Organism: Hymenobacter sp. APR13 (Prokaryotes > Bacteria > Bacteroidota > Hymenobacter)
Genes are placed on KEGG's reference pathway by orthology. The organism may not use every step.

Shikimate pathway, phosphoenolpyruvate + erythrose-4P => chorismate (module M00022, partly present)
Step 7: 5-O-(1-Carboxyvinyl)-3-phosphoshikimate <=> Chorismate. 5-O-(1-Carboxyvinyl)-3-phosphoshikimate <=> Chorismate + Orthophosphate (R01714, EC 4.2.3.5). Catalysed by chorismate synthase: N008_12065.

Pimeloyl-ACP biosynthesis, BioC-BioH pathway, malonyl-ACP => pimeloyl-ACP (module M00572, partly present)
Step 1: Malonyl-[acyl-carrier protein] <=> Malonyl-[acp] methyl ester. Reaction R09543. No gene is listed for this step.
Step 2: Malonyl-[acp] methyl ester <=> 3-Ketoglutaryl-[acp] methyl ester. Malonyl-[acp] methyl ester + Malonyl-[acyl-carrier protein] <=> 3-Ketoglutaryl-[acp] methyl ester + CO2 + Acyl-carrier protein (R10115, EC 2.3.1.179). Catalysed by 3-oxoacyl-[acyl-carrier-protein] synthase II: N008_04270.
Step 3: 3-Ketoglutaryl-[acp] methyl ester <=> 3-Hydroxyglutaryl-[acp] methyl ester. 3-Ketoglutaryl-[acp] methyl ester + NADPH + H+ <=> 3-Hydroxyglutaryl-[acp] methyl ester + NADP+ (R10116, EC 1.1.1.100). Catalysed by 3-oxoacyl-[acyl-carrier protein] reductase: N008_02900, N008_07405.
Step 4: 3-Hydroxyglutaryl-[acp] methyl ester <=> Enoylglutaryl-[acp] methyl ester. Reaction R10117. No gene is listed for this step.
Step 5: Enoylglutaryl-[acp] methyl ester <=> Glutaryl-[acp] methyl ester. Enoylglutaryl-[acp] methyl ester + NADPH + H+ <=> Glutaryl-[acp] methyl ester + NADP+ (R10118, EC 1.3.1.10). Catalysed by enoyl-[acyl-carrier protein] reductase I: N008_03685.
Step 6: Glutaryl-[acp] methyl ester <=> 3-Ketopimeloyl-[acp] methyl ester. Glutaryl-[acp] methyl ester + Malonyl-[acyl-carrier protein] <=> 3-Ketopimeloyl-[acp] methyl ester + CO2 + Acyl-carrier protein (R10119, EC 2.3.1.179). Catalysed by 3-oxoacyl-[acyl-carrier-protein] synthase II: N008_04270.
Step 7: 3-Ketopimeloyl-[acp] methyl ester <=> 3-Hydroxypimeloyl-[acp] methyl ester. 3-Ketopimeloyl-[acp] methyl ester + NADPH + H+ <=> 3-Hydroxypimeloyl-[acp] methyl ester + NADP+ (R10120, EC 1.1.1.100). Catalysed by 3-oxoacyl-[acyl-carrier protein] reductase: N008_02900, N008_07405.
Step 8: 3-Hydroxypimeloyl-[acp] methyl ester <=> Enoylpimeloyl-[acp] methyl ester. Reaction R10121. No gene is listed for this step.
Step 9: Enoylpimeloyl-[acp] methyl ester <=> Pimeloyl-[acyl-carrier protein] methyl ester. Enoylpimeloyl-[acp] methyl ester + NADPH + H+ <=> Pimeloyl-[acyl-carrier protein] methyl ester + NADP+ (R10122, EC 1.3.1.10). Catalysed by enoyl-[acyl-carrier protein] reductase I: N008_03685.
Step 10: Pimeloyl-[acyl-carrier protein] methyl ester <=> Pimeloyl-[acyl-carrier protein]. Reaction R09725. No gene is listed for this step.

Arginine biosynthesis, glutamate => acetylcitrulline => arginine (module M00845, partly present)
Step 1: L-Glutamate <=> N-Acetyl-L-glutamate. Reaction R00259. No gene is listed for this step.
Step 2: N-Acetyl-L-glutamate <=> N-Acetyl-L-glutamate 5-phosphate. ATP + N-Acetyl-L-glutamate <=> ADP + N-Acetyl-L-glutamate 5-phosphate (R02649, EC 2.7.2.8). Catalysed by acetylglutamate kinase: N008_02865.
Step 3: N-Acetyl-L-glutamate 5-phosphate <=> N-Acetyl-L-glutamate 5-semialdehyde. N-Acetyl-L-glutamate 5-semialdehyde + Orthophosphate + NADP+ <=> N-Acetyl-L-glutamate 5-phosphate + NADPH + H+ (R03443, EC 1.2.1.38). Catalysed by N-acetyl-gamma-glutamyl-phosphate reductase: N008_02850.
Step 4: N-Acetyl-L-glutamate 5-semialdehyde <=> N-Acetylornithine. N-Acetylornithine + 2-Oxoglutarate <=> N-Acetyl-L-glutamate 5-semialdehyde + L-Glutamate (R02283, EC 2.6.1.11). Catalysed by acetylornithine/N-succinyldiaminopimelate aminotransferase: N008_02840.
Step 5: N-Acetylornithine + Carbamoyl phosphate <=> N-Acetyl-L-citrulline. Reaction R07245. No gene is listed for this step.
Step 6: N-Acetyl-L-citrulline <=> L-Citrulline. N-Acetyl-L-citrulline + H2O <=> Acetate + L-Citrulline (R09107, EC 3.5.1.16). Catalysed by acetylornithine deacetylase: N008_02870.
Step 7: L-Citrulline + L-Aspartate <=> N-(L-Arginino)succinate. ATP + L-Citrulline + L-Aspartate <=> AMP + Diphosphate + N-(L-Arginino)succinate (R01954, EC 6.3.4.5). Catalysed by argininosuccinate synthase: N008_02855.
Step 8: N-(L-Arginino)succinate <=> L-Arginine + Fumarate. N-(L-Arginino)succinate <=> Fumarate + L-Arginine (R01086, EC 4.3.2.1). Catalysed by argininosuccinate lyase: N008_02875.

PreQ1 biosynthesis, GTP => 7-Aminomethyl-7-deazaguanine (module M00988, partly present)
Step 1: GTP <=> Formamidopyrimidine nucleoside triphosphate. Reaction R00428 (N008_12775), as in step 1 of module M00126.
Step 2: Formamidopyrimidine nucleoside triphosphate <=> 2,5-Diaminopyrimidine nucleoside triphosphate. Reaction R05046 (N008_12775), as in step 2 of module M00126.
Step 3: 2,5-Diaminopyrimidine nucleoside triphosphate <=> 2,5-Diamino-6-(5'-triphosphoryl-3',4'-trihydroxy-2'-oxopentyl)-amino-4-oxopyrimidine. Reaction R05048 (N008_12775), as in step 3 of module M00126.
Step 4: 2,5-Diamino-6-(5'-triphosphoryl-3',4'-trihydroxy-2'-oxopentyl)-amino-4-oxopyrimidine <=> 7,8-Dihydroneopterin 3'-triphosphate. Reaction R04639 (N008_12775), as in step 4 of module M00126.
Step 5: 7,8-Dihydroneopterin 3'-triphosphate <=> 6-Carboxy-5,6,7,8-tetrahydropterin. 7,8-Dihydroneopterin 3'-triphosphate + H2O <=> 6-Carboxy-5,6,7,8-tetrahydropterin + Acetaldehyde + Triphosphate (R09959, EC 4.1.2.50). Catalysed by 6-pyruvoyltetrahydropterin/6-carboxytetrahydropterin synthase: N008_12780, N008_14115.
Step 6: 6-Carboxy-5,6,7,8-tetrahydropterin <=> 7-Carboxy-7-carbaguanine. 6-Carboxy-5,6,7,8-tetrahydropterin <=> 7-Carboxy-7-carbaguanine + Ammonia (R10002, EC 4.3.99.3). Catalysed by 7-carboxy-7-deazaguanine synthase: N008_18635.
Step 7: 7-Carboxy-7-carbaguanine <=> 7-Cyano-7-carbaguanine. Reaction R09978. No gene is listed for this step.
Step 8: 7-Cyano-7-carbaguanine <=> 7-Aminomethyl-7-carbaguanine. Reaction R07605. No gene is listed for this step.

Methylcitrate cycle (module M00982, partly present)
Step 1: Oxaloacetate + Propanoyl-CoA <=> 2-Methylcitrate. Reaction R00931. No gene is listed for this step.
Step 2: 2-Methylcitrate <=> 2-Methyl-trans-aconitate. Reaction R11263. No gene is listed for this step.
Step 3: 2-Methyl-trans-aconitate <=> (Z)-But-2-ene-1,2,3-tricarboxylate. Reaction R11264. No gene is listed for this step.
Step 4: (Z)-But-2-ene-1,2,3-tricarboxylate <=> (2S,3R)-3-Hydroxybutane-1,2,3-tricarboxylate. (2S,3R)-3-Hydroxybutane-1,2,3-tricarboxylate <=> (Z)-But-2-ene-1,2,3-tricarboxylate + H2O (R04425, EC 4.2.1.99). Catalysed by aconitate hydratase A / 2-methylisocitrate dehydratase: N008_01985.
Step 5: (2S,3R)-3-Hydroxybutane-1,2,3-tricarboxylate <=> Succinate. (2S,3R)-3-Hydroxybutane-1,2,3-tricarboxylate <=> Pyruvate + Succinate (R00409, EC 4.1.3.30). Catalysed by isocitrate/methylisocitrate lyase: N008_13290.
Step 6: Succinate <=> Fumarate. Reaction R02164 (sdhA, N008_02050, N008_02040), as in step 8 of module M00009.
Step 7: Fumarate <=> (S)-Malate. Reaction R01082 (N008_08645), as in step 9 of module M00009.
Step 8: (S)-Malate <=> Oxaloacetate. Reaction R00342 (N008_03740), as in step 10 of module M00009. Alternatively: Reaction R00361 (N008_01235), as in step 10 of module M00009.

Pyrimidine deoxyribonucleotide biosynthesis, UDP => dTTP (module M00938, partly present)
Step 1: UDP <=> dUDP. Reaction R02018 (N008_08990, N008_09005), as in step 7 of module M00053.
Step 2: dUDP <=> dUTP. Reaction R02331 (N008_05395), as in step 8 of module M00053.
Step 3: dUTP <=> dUMP. dUTP + H2O <=> dUMP + Diphosphate (R02100, EC 3.6.1.23). Catalysed by dUTP diphosphatase: N008_05840.
Step 4: dUMP <=> dTMP. dUMP + 5,10-Methylenetetrahydrofolate <=> Dihydrofolate + dTMP (R02101, EC 2.1.1.45). Catalysed by thymidylate synthase: N008_17305.
Step 5: dTMP <=> dTDP. Reaction R02094. No gene is listed for this step.
Step 6: dTDP <=> dTTP. ATP + dTDP <=> ADP + dTTP (R02093, EC 2.7.4.6). Catalysed by nucleoside-diphosphate kinase: N008_05395.

Adenine ribonucleotide degradation, AMP => Urate (module M00958, partly present)
Step 1: AMP <=> IMP. Reaction R00181. No gene is listed for this step.
Step 2: IMP <=> Inosine. IMP + H2O <=> Inosine + Orthophosphate (R01126, EC 3.1.3.5). Catalysed by 5'-nucleotidase: N008_03775, N008_13050; 5'/3'-nucleotidase: N008_18980.
Step 3: From the substrate of step 1: AMP <=> Adenosine. AMP + H2O <=> Adenosine + Orthophosphate (R00183, EC 3.1.3.5). Catalysed by 5'-nucleotidase: N008_03775, N008_13050; 5'/3'-nucleotidase: N008_18980.
Step 4: Adenosine <=> Inosine. Reaction R01560. No gene is listed for this step.
Step 5: Inosine <=> Hypoxanthine. Inosine + Orthophosphate <=> Hypoxanthine + alpha-D-Ribose 1-phosphate (R01863, EC 2.4.2.1). Catalysed by purine-nucleoside phosphorylase: N008_02755.
Step 6: Hypoxanthine <=> Xanthine. Hypoxanthine + NAD+ + H2O <=> Xanthine + NADH + H+ (R01768, EC 1.17.1.4). Catalysed by xanthine dehydrogenase YagR molybdenum-binding subunit: N008_00970, N008_15910, N008_17690; xanthine dehydrogenase YagS FAD-binding subunit: N008_00975, N008_15905, N008_17695; xanthine dehydrogenase small subunit: N008_04100; xanthine dehydrogenase large subunit: N008_04110; xanthine dehydrogenase YagT iron-sulfur-binding subunit: N008_00980, N008_15900, N008_17700.
Step 7: Xanthine <=> Urate. Reaction R02103 (N008_00970, N008_15910, N008_17690, N008_00975, N008_15905, N008_17695, N008_04100, N008_04110, N008_00980, N008_15900, N008_17700), as in step 4 of module M00959.

Tyrosine degradation, tyrosine => homogentisate (module M00044, partly present)
Step 1: L-Tyrosine <=> 3-(4-Hydroxyphenyl)pyruvate. L-Tyrosine + 2-Oxoglutarate <=> 3-(4-Hydroxyphenyl)pyruvate + L-Glutamate (R00734, EC 2.6.1.1, 2.6.1.9). Catalysed by aspartate aminotransferase: N008_03005, N008_04960, N008_14965, N008_19200; histidinol-phosphate aminotransferase: N008_18095.
Step 2: 3-(4-Hydroxyphenyl)pyruvate <=> Homogentisate. 3-(4-Hydroxyphenyl)pyruvate + Oxygen <=> Homogentisate + CO2 (R02521, EC 1.13.11.27). Catalysed by 4-hydroxyphenylpyruvate dioxygenase: N008_15070.
Step 3: Homogentisate <=> 4-Maleylacetoacetate. Homogentisate + Oxygen <=> 4-Maleylacetoacetate (R02519, EC 1.13.11.5). Catalysed by homogentisate 1,2-dioxygenase: N008_09425.
Step 4: 4-Maleylacetoacetate <=> 4-Fumarylacetoacetate. Reaction R03181. No gene is listed for this step.
Step 5: 4-Fumarylacetoacetate <=> Acetoacetate + Fumarate. Acetoacetate + Fumarate <=> 4-Fumarylacetoacetate + H2O (R01364, EC 3.7.1.2). Catalysed by fumarylacetoacetase: N008_19100.

Pantothenate biosynthesis, valine/L-aspartate => pantothenate (module M00119, partly present)
Step 1: L-Valine <=> 3-Methyl-2-oxobutanoic acid. L-Valine + 2-Oxoglutarate <=> 3-Methyl-2-oxobutanoic acid + L-Glutamate (R01214, EC 2.6.1.42). Catalysed by branched-chain amino acid aminotransferase: N008_13185.
Step 2: 3-Methyl-2-oxobutanoic acid <=> 2-Dehydropantoate. 5,10-Methylenetetrahydrofolate + 3-Methyl-2-oxobutanoic acid + H2O <=> Tetrahydrofolate + 2-Dehydropantoate (R01226, EC 2.1.2.11). Catalysed by 3-methyl-2-oxobutanoate hydroxymethyltransferase: N008_12835.
Step 3: 2-Dehydropantoate <=> (R)-Pantoate. Reaction R02472. No gene is listed for this step.
Step 4: New starting compound: L-Aspartate <=> beta-Alanine. L-Aspartate <=> beta-Alanine + CO2 (R00489, EC 4.1.1.11). Catalysed by aspartate 1-decarboxylase: N008_07995.
Step 5: (R)-Pantoate + beta-Alanine <=> Pantothenate. ATP + (R)-Pantoate + beta-Alanine <=> AMP + Diphosphate + Pantothenate (R02473, EC 6.3.2.1). Catalysed by pantoate--beta-alanine ligase: N008_08000.

Molybdenum cofactor biosynthesis, GTP => molybdenum cofactor (module M00880, partly present)
Step 1: GTP <=> (8S)-3',8-Cyclo-7,8-dihydroguanosine 5'-triphosphate. GTP + S-Adenosyl-L-methionine + Reduced acceptor <=> (8S)-3',8-Cyclo-7,8-dihydroguanosine 5'-triphosphate + 5'-Deoxyadenosine + L-Methionine + Acceptor (R09394, EC 4.1.99.22). Catalysed by GTP 3',8-cyclase: N008_09190.
Step 2: (8S)-3',8-Cyclo-7,8-dihydroguanosine 5'-triphosphate <=> Precursor Z. (8S)-3',8-Cyclo-7,8-dihydroguanosine 5'-triphosphate + H2O <=> Precursor Z + Diphosphate (R11372, EC 4.6.1.17). Catalysed by cyclic pyranopterin monophosphate synthase: N008_09170.
Step 3: Precursor Z <=> Molybdopterin. Precursor Z + 2 Thiocarboxy-[sulfur-carrier protein] <=> Molybdopterin + 2 Sulfur-carrier protein (R09395, EC 2.8.1.12). Catalysed by molybdopterin synthase catalytic subunit: N008_09180.
Step 4: Molybdopterin <=> Adenylated molybdopterin. Reaction R09726. No gene is listed for this step.
Step 5: Adenylated molybdopterin <=> Molybdoenzyme molybdenum cofactor. Adenylated molybdopterin + Molybdate <=> Molybdoenzyme molybdenum cofactor + AMP + H2O (R09735, EC 2.10.1.1). Catalysed by molybdopterin molybdotransferase: N008_09160.

UDP-MurNAc biosynthesis, Fru-6P => UDP-MurNAc (module M00995, partly present)
Step 1: D-Fructose 6-phosphate <=> D-Glucosamine 6-phosphate. L-Glutamine + D-Fructose 6-phosphate <=> L-Glutamate + D-Glucosamine 6-phosphate (R00768, EC 2.6.1.16). Catalysed by glutamine---fructose-6-phosphate transaminase (isomerizing): N008_08015.
Step 2: D-Glucosamine 6-phosphate <=> alpha-D-Glucosamine 1-phosphate. Reaction R02060. No gene is listed for this step.
Step 3: alpha-D-Glucosamine 1-phosphate <=> N-Acetyl-alpha-D-glucosamine 1-phosphate. Reaction R05332. No gene is listed for this step.
Step 4: N-Acetyl-alpha-D-glucosamine 1-phosphate <=> UDP-N-acetyl-alpha-D-glucosamine. Reaction R00416. No gene is listed for this step.
Step 5: UDP-N-acetyl-alpha-D-glucosamine <=> UDP-N-acetyl-3-(1-carboxyvinyl)-D-glucosamine. Phosphoenolpyruvate + UDP-N-acetyl-alpha-D-glucosamine <=> UDP-N-acetyl-3-(1-carboxyvinyl)-D-glucosamine + Orthophosphate (R00660, EC 2.5.1.7). Catalysed by UDP-N-acetylglucosamine 1-carboxyvinyltransferase: N008_19685.
Step 6: UDP-N-acetyl-3-(1-carboxyvinyl)-D-glucosamine <=> UDP-N-acetylmuramate. UDP-N-acetylmuramate + NAD+ <=> UDP-N-acetyl-3-(1-carboxyvinyl)-D-glucosamine + NADH + H+ (R03191, EC 1.3.1.98). Catalysed by UDP-N-acetylmuramate dehydrogenase: N008_16205. Alternatively: UDP-N-acetylmuramate + NADP+ <=> UDP-N-acetyl-3-(1-carboxyvinyl)-D-glucosamine + NADPH + H+ (R03192, EC 1.3.1.98). Catalysed by UDP-N-acetylmuramate dehydrogenase: N008_16205.

UDP-ManNAc3NAcA biosynthesis, UDP-GlcNAc => UDP-ManNAc3NAcA (module M01035, partly present)
Step 1: UDP-N-acetyl-alpha-D-glucosamine <=> UDP-N-acetyl-2-amino-2-deoxy-D-glucuronate. Reaction R00421 (N008_07550), as in step 1 of module M01036.
Step 2: UDP-N-acetyl-2-amino-2-deoxy-D-glucuronate <=> UDP-2-acetamido-2-deoxy-alpha-D-ribo-hex-3-uluronate. UDP-N-acetyl-2-amino-2-deoxy-D-glucuronate + NAD+ <=> UDP-2-acetamido-2-deoxy-alpha-D-ribo-hex-3-uluronate + NADH + H+ (R10140, EC 1.1.1.335). Catalysed by UDP-N-acetyl-2-amino-2-deoxyglucuronate dehydrogenase: N008_00290.
Step 3: UDP-2-acetamido-2-deoxy-alpha-D-ribo-hex-3-uluronate <=> UDP-2-acetamido-3-amino-2,3-dideoxy-alpha-D-glucuronate. UDP-2-acetamido-2-deoxy-alpha-D-ribo-hex-3-uluronate + L-Glutamate <=> UDP-2-acetamido-3-amino-2,3-dideoxy-alpha-D-glucuronate + 2-Oxoglutarate (R10141, EC 2.6.1.98). Catalysed by UDP-2-acetamido-2-deoxy-ribo-hexuluronate aminotransferase: N008_00300.
Step 4: UDP-2-acetamido-3-amino-2,3-dideoxy-alpha-D-glucuronate <=> UDP-2,3-diacetamido-2,3-dideoxy-alpha-D-glucuronate. Acetyl-CoA + UDP-2-acetamido-3-amino-2,3-dideoxy-alpha-D-glucuronate <=> CoA + UDP-2,3-diacetamido-2,3-dideoxy-alpha-D-glucuronate (R10100, EC 2.3.1.201). Catalysed by UDP-2-acetamido-3-amino-2,3-dideoxy-glucuronate N-acetyltransferase: N008_07555.
Step 5: UDP-2,3-diacetamido-2,3-dideoxy-alpha-D-glucuronate <=> UDP-2,3-diacetamido-2,3-dideoxy-alpha-D-mannuronate. Reaction R09600. No gene is listed for this step.

Phenylalanine biosynthesis, chorismate => phenylpyruvate => phenylalanine (module M00024, partly present)
Step 1: Chorismate <=> Prephenate (R01715, EC 5.4.99.5). Catalysed by chorismate mutase: N008_03550, N008_08465.
Step 2: Prephenate <=> Phenylpyruvate. Prephenate <=> Phenylpyruvate + H2O + CO2 (R01373, EC 4.2.1.51). Catalysed by prephenate dehydratase: N008_08450.
Step 3: Phenylpyruvate <=> L-Phenylalanine. L-Phenylalanine + 2-Oxoglutarate <=> Phenylpyruvate + L-Glutamate (R00694, EC 2.6.1.1, 2.6.1.9). Catalysed by aspartate aminotransferase: N008_03005, N008_04960, N008_14965, N008_19200; histidinol-phosphate aminotransferase: N008_18095.

Coenzyme M biosynthesis (module M00358, partly present)
Step 1: Phosphoenolpyruvate <=> (2R)-O-Phospho-3-sulfolactate. (2R)-O-Phospho-3-sulfolactate <=> Sulfite + Phosphoenolpyruvate (R07476, EC 4.4.1.19). Catalysed by phosphosulfolactate synthase: N008_11020.
Step 2: (2R)-O-Phospho-3-sulfolactate <=> (2R)-3-Sulfolactate. (2R)-O-Phospho-3-sulfolactate + H2O <=> (2R)-3-Sulfolactate + Orthophosphate (R05789, EC 3.1.3.71). Catalysed by 2-phosphosulfolactate phosphatase: N008_13245.
Step 3: (2R)-3-Sulfolactate <=> 3-Sulfopyruvate. (2R)-3-Sulfolactate + NAD+ <=> 3-Sulfopyruvate + NADH + H+ (R07136, EC 1.1.1.337, 1.1.1.37). Catalysed by malate dehydrogenase: N008_03740; L-2-hydroxycarboxylate dehydrogenase (NAD+): N008_11585.
Step 4: 3-Sulfopyruvate <=> Sulfoacetaldehyde. Reaction R05774. No gene is listed for this step.
Step 5: Sulfoacetaldehyde <=> Coenzyme M. Reaction R09153. No gene is listed for this step.

C10-C20 isoprenoid biosynthesis, bacteria (module M00364, partly present)
Step 1: Dimethylallyl diphosphate + Isopentenyl diphosphate <=> Geranyl diphosphate. Dimethylallyl diphosphate + Isopentenyl diphosphate <=> Diphosphate + Geranyl diphosphate (R01658, EC 2.5.1.1). Catalysed by geranylgeranyl diphosphate synthase, type II: N008_08185.
Step 2: Geranyl diphosphate + Isopentenyl diphosphate <=> trans,trans-Farnesyl diphosphate. Geranyl diphosphate + Isopentenyl diphosphate <=> Diphosphate + trans,trans-Farnesyl diphosphate (R02003, EC 2.5.1.10). Catalysed by geranylgeranyl diphosphate synthase, type II: N008_08185.
Step 3: trans,trans-Farnesyl diphosphate + Isopentenyl diphosphate <=> Geranylgeranyl diphosphate. trans,trans-Farnesyl diphosphate + Isopentenyl diphosphate <=> Diphosphate + Geranylgeranyl diphosphate (R02061, EC 2.5.1.29). Catalysed by geranylgeranyl diphosphate synthase, type II: N008_08185.

Methionine degradation (module M00035, partly present)
Step 1: L-Methionine <=> S-Adenosyl-L-methionine. Orthophosphate + Diphosphate + S-Adenosyl-L-methionine <=> ATP + L-Methionine + H2O (R00177, EC 2.5.1.6). Catalysed by S-adenosylmethionine synthetase: N008_10970.
Step 2: S-Adenosyl-L-methionine <=> S-Adenosyl-L-homocysteine. Reaction R04858. No gene is listed for this step.
Step 3: S-Adenosyl-L-homocysteine <=> L-Homocysteine. S-Adenosyl-L-homocysteine + H2O <=> Adenosine + L-Homocysteine (R00192, EC 3.13.2.1). Catalysed by adenosylhomocysteinase: N008_11185.
Step 4: L-Serine + L-Homocysteine <=> L-Cystathionine. Reaction R01290 (N008_04785), as in step 1 of module M00338.

C1-unit interconversion, prokaryotes (module M00140, partly present)
Step 1: Tetrahydrofolate <=> 5,10-Methylenetetrahydrofolate. 5,10-Methylenetetrahydrofolate + Glycine + H2O <=> Tetrahydrofolate + L-Serine (R00945, EC 2.1.2.1). Catalysed by glycine hydroxymethyltransferase: N008_08430.
Step 2: 5,10-Methylenetetrahydrofolate <=> 5,10-Methenyltetrahydrofolate. 5,10-Methylenetetrahydrofolate + NADP+ <=> 5,10-Methenyltetrahydrofolate + NADPH (R01220, EC 1.5.1.5). Catalysed by methylenetetrahydrofolate dehydrogenase (NADP+) / methenyltetrahydrofolate cyclohydrolase: N008_18640.
Step 3: 5,10-Methenyltetrahydrofolate <=> 10-Formyltetrahydrofolate. 5,10-Methenyltetrahydrofolate + H2O <=> 10-Formyltetrahydrofolate + H+ (R01655, EC 3.5.4.9). Catalysed by methylenetetrahydrofolate dehydrogenase (NADP+) / methenyltetrahydrofolate cyclohydrolase: N008_18640.
Step 4: 10-Formyltetrahydrofolate <=> Tetrahydrofolate. Reaction R00943. No gene is listed for this step.

Histidine degradation, histidine => N-formiminoglutamate => glutamate (module M00045, partly present)
Step 1: L-Histidine <=> Urocanate. L-Histidine <=> Urocanate + Ammonia (R01168, EC 4.3.1.3). Catalysed by histidine ammonia-lyase: N008_19895.
Step 2: Urocanate <=> 4-Imidazolone-5-propanoate. 4-Imidazolone-5-propanoate <=> Urocanate + H2O (R02914, EC 4.2.1.49). Catalysed by urocanate hydratase: N008_01290.
Step 3: 4-Imidazolone-5-propanoate <=> N-Formimino-L-glutamate. 4-Imidazolone-5-propanoate + H2O <=> N-Formimino-L-glutamate (R02288, EC 3.5.2.7). Catalysed by imidazolonepropionase: N008_01145.
Step 4: N-Formimino-L-glutamate <=> N-Formyl-L-glutamate. Reaction R02286. No gene is listed for this step.
Step 5: N-Formyl-L-glutamate <=> L-Glutamate. Reaction R00525. No gene is listed for this step.

Propanoyl-CoA metabolism, propanoyl-CoA => succinyl-CoA (module M00741, partly present)
Step 1: Propanoyl-CoA <=> (S)-Methylmalonyl-CoA. ATP + Propanoyl-CoA + HCO3- <=> ADP + Orthophosphate + (S)-Methylmalonyl-CoA (R01859, EC 6.4.1.3). Catalysed by propionyl-CoA carboxylase beta subunit: N008_03495.
Step 2: (S)-Methylmalonyl-CoA <=> (R)-Methylmalonyl-CoA. (R)-Methylmalonyl-CoA <=> (S)-Methylmalonyl-CoA (R02765, EC 5.1.99.1). Catalysed by methylmalonyl-CoA/ethylmalonyl-CoA epimerase: N008_15195.
Step 3: (R)-Methylmalonyl-CoA <=> Succinyl-CoA (R00833, EC 5.4.99.2). Catalysed by methylmalonyl-CoA mutase: N008_13035, N008_13040.

Assimilatory sulfate reduction, sulfate => H2S (module M00176, partly present)
Step 1: Sulfate <=> Adenylyl sulfate. ATP + Sulfate <=> Diphosphate + Adenylyl sulfate (R00529, EC 2.7.7.4). Catalysed by sulfate adenylyltransferase subunit 1: N008_15445; sulfate adenylyltransferase subunit 2: N008_15450.
Step 2: Adenylyl sulfate <=> 3'-Phosphoadenylyl sulfate. Reaction R00509. No gene is listed for this step.
Step 3: 3'-Phosphoadenylyl sulfate <=> Sulfite. Thioredoxin + 3'-Phosphoadenylyl sulfate <=> Thioredoxin disulfide + Sulfite + Adenosine 3',5'-bisphosphate (R02021, EC 1.8.4.8). Catalysed by phosphoadenosine phosphosulfate reductase: N008_15455.
Step 4: Sulfite <=> Hydrogen sulfide. Hydrogen sulfide + 3 NADP+ + 3 H2O <=> Sulfite + 3 NADPH + 3 H+ (R00858, EC 1.8.1.2). Catalysed by sulfite reductase (NADPH) flavoprotein alpha-component: N008_15435; sulfite reductase (NADPH) hemoprotein beta-component: N008_15430.

Glycogen biosynthesis, glucose-1P => glycogen/starch (module M00854, partly present)
Step 1: D-Glucose 1-phosphate <=> UDP-glucose. Reaction R00289. No gene is listed for this step.
Step 2: UDP-glucose <=> Amylose. UDP-glucose + Amylose <=> UDP + Amylose (R00292, EC 2.4.1.11). Catalysed by glycogen synthase: N008_14405.
Step 3: From the substrate of step 1: D-Glucose 1-phosphate <=> ADP-glucose. Reaction R00948. No gene is listed for this step.
Step 4: ADP-glucose <=> Amylose. ADP-glucose + Amylose <=> ADP + Amylose (R02421, EC 2.4.1.21). Catalysed by starch synthase: N008_08005.
Step 5: Amylose <=> Starch (R02110, EC 2.4.1.18). Catalysed by 1,4-alpha-glucan branching enzyme: N008_13880, N008_14410.

Serine biosynthesis, glycerate-3P => serine (module M00020, partly present)
Step 1: 3-Phospho-D-glycerate <=> 3-Phosphonooxypyruvate. 3-Phospho-D-glycerate + NAD+ <=> 3-Phosphonooxypyruvate + NADH + H+ (R01513, EC 1.1.1.95). Catalysed by D-3-phosphoglycerate dehydrogenase / 2-oxoglutarate reductase: N008_13775, N008_19595.
Step 2: 3-Phosphonooxypyruvate <=> O-Phospho-L-serine. O-Phospho-L-serine + 2-Oxoglutarate <=> 3-Phosphonooxypyruvate + L-Glutamate (R04173, EC 2.6.1.52). Catalysed by phosphoserine aminotransferase: N008_00860.
Step 3: O-Phospho-L-serine <=> L-Serine. Reaction R00582. No gene is listed for this step.

Triacylglycerol biosynthesis (module M00089, partly present)
Step 1: sn-Glycerol 3-phosphate <=> 1-Acyl-sn-glycerol 3-phosphate. sn-Glycerol 3-phosphate + Acyl-CoA <=> 1-Acyl-sn-glycerol 3-phosphate + CoA (R00851, EC 2.3.1.15). Catalysed by glycerol-3-phosphate O-acyltransferase / dihydroxyacetone phosphate acyltransferase: N008_08475.
Step 2: 1-Acyl-sn-glycerol 3-phosphate <=> Phosphatidate. Phosphatidate + CoA <=> 1-Acyl-sn-glycerol 3-phosphate + Acyl-CoA (R02241, EC 2.3.1.51). Catalysed by 1-acyl-sn-glycerol-3-phosphate acyltransferase: N008_13210.
Step 3: Phosphatidate <=> 1,2-Diacyl-sn-glycerol. Reaction R02239. No gene is listed for this step.
Step 4: 1,2-Diacyl-sn-glycerol <=> Triacylglycerol. Reaction R02251. No gene is listed for this step.

Glycogen degradation, glycogen => glucose-6P (module M00855, partly present)
Step 1: Starch <=> D-Glucose 1-phosphate. Starch + Orthophosphate <=> Amylose + D-Glucose 1-phosphate (R02111, EC 2.4.1.1). Catalysed by glycogen phosphorylase: N008_08335; 4-alpha-glucanotransferase: N008_09265.
Step 2: D-Glucose 1-phosphate <=> D-Glucose 6-phosphate (R08639, EC 5.4.2.2). Catalysed by phosphoglucomutase: N008_15065.

GDP-DDmanHep biosynthesis, sedoheptulose-7P => GDP-DDmanHep (module M01028, partly present)
Step 1: Sedoheptulose 7-phosphate <=> D-glycero-alpha-D-manno-Heptose 7-phosphate (R09769, EC 5.3.1.28). Catalysed by D-sedoheptulose 7-phosphate isomerase: N008_10825.
Step 2: D-glycero-alpha-D-manno-Heptose 7-phosphate <=> D-glycero-alpha-D-manno-Heptose 1,7-bisphosphate. Reaction R09770. No gene is listed for this step.
Step 3: D-glycero-alpha-D-manno-Heptose 1,7-bisphosphate <=> D-glycero-alpha-D-manno-Heptose 1-phosphate. D-glycero-alpha-D-manno-Heptose 1,7-bisphosphate + H2O <=> D-glycero-alpha-D-manno-Heptose 1-phosphate + Orthophosphate (R09771, EC 3.1.3.83). Catalysed by D-glycero-D-manno-heptose 1,7-bisphosphate phosphatase: N008_14240.
Step 4: D-glycero-alpha-D-manno-Heptose 1-phosphate <=> GDP-D-glycero-alpha-D-manno-heptose. Reaction R09772. No gene is listed for this step.

Lutein biosynthesis, plants, lycopene => lutein (module M01040, partly present)
Step 1: Lycopene <=> delta-Carotene. Reaction R06963. No gene is listed for this step.
Step 2: delta-Carotene <=> alpha-Carotene (R06962, EC 5.5.1.19). Catalysed by lycopene beta-cyclase: N008_07240.
Step 3: alpha-Carotene <=> Zeinoxanthin. alpha-Carotene + 2 Reduced ferredoxin + H+ + Oxygen <=> Zeinoxanthin + 2 Oxidized ferredoxin + H2O (R07530, EC 1.14.15.24). Catalysed by beta-carotene 3-hydroxylase: N008_02220.
Step 4: Zeinoxanthin <=> Lutein. Reaction R07531. No gene is listed for this step.

Further reactions
- (S)-3-Hydroxyhexadecanoyl-CoA <=> 3-Oxopalmitoyl-CoA. (S)-3-Hydroxyhexadecanoyl-CoA + NAD+ <=> 3-Oxopalmitoyl-CoA + NADH + H+ (R04737, EC 1.1.1.35). Catalysed by 3-hydroxyacyl-CoA dehydrogenase: N008_06015.
- 3-Oxopalmitoyl-CoA <=> Tetradecanoyl-CoA + Acetyl-CoA. Tetradecanoyl-CoA + Acetyl-CoA <=> CoA + 3-Oxopalmitoyl-CoA (R03991, EC 2.3.1.16). Catalysed by acetyl-CoA acyltransferase: N008_06010.
- (S)-3-Hydroxytetradecanoyl-CoA <=> 3-Oxotetradecanoyl-CoA. (S)-3-Hydroxytetradecanoyl-CoA + NAD+ <=> 3-Oxotetradecanoyl-CoA + NADH (R04739, EC 1.1.1.35). Catalysed by 3-hydroxyacyl-CoA dehydrogenase: N008_06015.
- 3-Oxotetradecanoyl-CoA <=> Lauroyl-CoA + Acetyl-CoA. Lauroyl-CoA + Acetyl-CoA <=> CoA + 3-Oxotetradecanoyl-CoA (R03858, EC 2.3.1.16). Catalysed by acetyl-CoA acyltransferase: N008_06010.
- (S)-3-Hydroxydodecanoyl-CoA <=> 3-Oxododecanoyl-CoA. (S)-3-Hydroxydodecanoyl-CoA + NAD+ <=> 3-Oxododecanoyl-CoA + NADH + H+ (R04741, EC 1.1.1.35). Catalysed by 3-hydroxyacyl-CoA dehydrogenase: N008_06015.
- 3-Oxododecanoyl-CoA <=> Decanoyl-CoA + Acetyl-CoA. Decanoyl-CoA + Acetyl-CoA <=> CoA + 3-Oxododecanoyl-CoA (R04742, EC 2.3.1.16). Catalysed by acetyl-CoA acyltransferase: N008_06010.
- (S)-Hydroxydecanoyl-CoA <=> 3-Oxodecanoyl-CoA. (S)-Hydroxydecanoyl-CoA + NAD+ <=> 3-Oxodecanoyl-CoA + NADH + H+ (R04743, EC 1.1.1.35). Catalysed by 3-hydroxyacyl-CoA dehydrogenase: N008_06015.
- 3-Oxodecanoyl-CoA <=> Octanoyl-CoA + Acetyl-CoA. Octanoyl-CoA + Acetyl-CoA <=> CoA + 3-Oxodecanoyl-CoA (R03778, EC 2.3.1.16). Catalysed by acetyl-CoA acyltransferase: N008_06010.
- (S)-3-Hydroxyoctanoyl-CoA <=> 3-Oxooctanoyl-CoA. (S)-3-Hydroxyoctanoyl-CoA + NAD+ <=> 3-Oxooctanoyl-CoA + NADH + H+ (R04745, EC 1.1.1.35). Catalysed by 3-hydroxyacyl-CoA dehydrogenase: N008_06015.
- 3-Oxooctanoyl-CoA <=> Hexanoyl-CoA + Acetyl-CoA. Hexanoyl-CoA + Acetyl-CoA <=> CoA + 3-Oxooctanoyl-CoA (R04747, EC 2.3.1.16). Catalysed by acetyl-CoA acyltransferase: N008_06010.
- (S)-Hydroxyhexanoyl-CoA <=> 3-Oxohexanoyl-CoA. (S)-Hydroxyhexanoyl-CoA + NAD+ <=> 3-Oxohexanoyl-CoA + NADH + H+ (R04748, EC 1.1.1.35). Catalysed by 3-hydroxyacyl-CoA dehydrogenase: N008_06015.
- 3-Oxohexanoyl-CoA <=> Butanoyl-CoA + Acetyl-CoA. Acetyl-CoA + Butanoyl-CoA <=> CoA + 3-Oxohexanoyl-CoA (R01177, EC 2.3.1.16, 2.3.1.9). Catalysed by acetyl-CoA C-acetyltransferase: N008_19820; acetyl-CoA acyltransferase: N008_06010.
- Crotonoyl-CoA <=> (S)-3-Hydroxybutanoyl-CoA. (S)-3-Hydroxybutanoyl-CoA <=> Crotonoyl-CoA + H2O (R03026, EC 4.2.1.150). Catalysed by short-chain-enoyl-CoA hydratase: N008_05830.
- (S)-3-Hydroxybutanoyl-CoA <=> Acetoacetyl-CoA. (S)-3-Hydroxybutanoyl-CoA + NAD+ <=> Acetoacetyl-CoA + NADH + H+ (R01975, EC 1.1.1.35). Catalysed by 3-hydroxyacyl-CoA dehydrogenase: N008_06015.
- Acetoacetyl-CoA <=> Acetyl-CoA. 2 Acetyl-CoA <=> CoA + Acetoacetyl-CoA (R00238, EC 2.3.1.16, 2.3.1.9). Catalysed by acetyl-CoA C-acetyltransferase: N008_19820; acetyl-CoA acyltransferase: N008_06010.
- 3-Oxopropanoate <=> 3-Hydroxypropanoate. 3-Hydroxypropanoate + NADP+ <=> 3-Oxopropanoate + NADPH + H+ (R09289, EC 1.1.1.-). Catalysed by 3-hydroxy acid dehydrogenase / malonic semialdehyde reductase: N008_19245.
- 2-Hydroxymuconate semialdehyde <=> 2-Hydroxymuconate. 2-Hydroxymuconate semialdehyde + NAD+ + H2O <=> 2-Hydroxymuconate + NADH + H+ (R02762, EC 1.2.1.85). Catalysed by aminomuconate-semialdehyde/2-hydroxymuconate-6-semialdehyde dehydrogenase: N008_07450.
